1203593.0 (lanl/friendlyNets): Reactions with no subsystem
Organism: Veillonella sp. HPA0037
164 reactions and 152 genes.

1. FACOAL160(ISO) (rxn05250_c0), EC 6.2.1.3
   fa6 + ATP + CoA → AMP + fa6coa + PPi  (cytosol)
   Genes: EPD79918.1

2. DNA replication (rxn13783_c0)
   → DNA replication  (cytosol)
   Genes: (EPD80230.1 and EPD79096.1 and EPD79320.1 and EPD77121.1 and EPD80092.1 and EPD79090.1 and EPD79663.1 and EPD80111.1 and EPD80221.1 and EPD79129.1 and EPD80091.1 and EPD79095.1 and EPD79969.1 and EPD79878.1 and EPD78922.1) or EPD79703.1 or EPD80220.1

3. biomass (bio1)
   0.00309563 glycerol teichoic acid (n=45), linked, unsubstituted + 0.0251172 Phosphatidylglycerol dioctadecanoyl + 0.00719528 Sulfate + 0.00309563 Stearoyllipoteichoic acid (n=24), linked, glucose substituted + 0.0251172 Stearoylcardiolipin (B. subtilis) + 0.00309563 glycerol teichoic acid (n=45), linked, D-ala substituted + 0.00309563 tcam + 0.00719528 Ca2+ + 0.00309563 Stearoyllipoteichoic acid (n=24), linked, D-alanine substituted + 0.00309563 glycerol teichoic acid (n=45), linked, glucose substituted + 0.00719528 2-Demethylmenaquinone 8 + 0.0116907 dGTP + 0.00719528 S-Adenosyl-L-methionine + 0.409331 Glycine + 0.176189 L-Phenylalanine + RNA transcription + Protein biosynthesis + 0.00719528 Siroheme + 0.161028 L-Proline + 0.00719528 Calomide + 0.00719528 Mn2+ + 0.00719528 Tetrahydrofolate + 0.00719528 FAD + 0.0544956 L-Tryptophan + 0.0151845 TTP + 0.0424026 GTP + 0.11104 L-Tyrosine + 0.186842 L-Threonine + 0.00309563 Stearoyllipoteichoic acid (n=24), linked, unsubstituted + 0.267561 L-Alanine + 0.0261242 CTP + 0.261005 L-Glutamine + 0.0251172 phosphatidylethanolamine dioctadecanoyl + 41.2914 ATP + 0.00719528 NADP + 0.056954 L-Cysteine + 0.00719528 Fe2+ + 0.00719528 BIOT + 0.193398 L-Arginine + 0.00719528 Heme + 0.00719528 Putrescine + 0.34746 L-Leucine + 0.00719528 UDP-N-acetylglucosamine + 0.00719528 CoA + 0.00719528 ACP + 0.00719528 Spermidine + 0.00309563 Stearoyllipoteichoic acid (n=24), linked, N-acetyl-D-glucosamine + 0.148326 L-Aspartate + 0.00719528 TPP + 0.00719528 Mg + 0.00309563 Bactoprenyl diphosphate + 0.00719528 NAD + DNA replication + 0.261005 L-Glutamate + 0.00309563 Peptidoglycan polymer (n subunits) + 0.0151845 dATP + 0.00719528 FMN + 0.00719528 K+ + 0.216753 L-Serine + 0.00719528 GSH + 0.00719528 Zn2+ + 0.00719528 Menaquinone 8 + 0.307716 L-Valine + 0.148326 L-Asparagine + 41.257 H+ + 0.0819482 L-Histidine + 0.113498 L-Methionine + 0.00719528 Cl- + 0.0116907 dCTP + 0.00719528 Riboflavin + 0.270429 L-Isoleucine + 0.0282247 UTP + 0.00719528 5-Methyltetrahydrofolate + 0.00719528 fe3 + 0.323695 L-Lysine + 0.00719528 10-Formyltetrahydrofolate + 0.00719528 Ubiquinone-8 + 0.00719528 Co2+ + 0.00719528 Cu2+ + 0.00719528 Pyridoxal phosphate → Biomass + 0.00719528 Cobinamide + 41.2498 Phosphate + 0.00719528 apo-ACP + 0.00719528 Dimethylbenzimidazole + 41.257 ADP + 0.0123825 Peptidoglycan polymer (n-1 subunits) + 45.354 H2O + 0.184897 PPi  (cytosol)

4. Peptidoglycan subunit synthesis (rxn10199_c0)
   Peptidoglycan polymer (n-1 subunits) + Undecaprenyl-diphospho-N-acetylmuramoyl--N-acetylglucosamine-L-ala-D-glu-meso-2-6-diaminopimeloyl-D-ala-D-ala ⇌ Peptidoglycan polymer (n subunits) + Bactoprenyl diphosphate  (cytosol)
   Genes: EPD80330.1 or EPD77688.1

5. O16 antigen polymerase (periplasm) (rxn09023_c0)
   (O16 antigen)x2 undecaprenyl diphosphate + O16 antigen undecaprenyl diphosphate ⇌ Bactoprenyl diphosphate + (O16 antigen)x3 undecaprenyl diphosphate  (cytosol)
   Genes: EPD79758.1

6. O16 antigen polymerase (periplasm) (rxn09022_c0)
   2 O16 antigen undecaprenyl diphosphate ⇌ Bactoprenyl diphosphate + (O16 antigen)x2 undecaprenyl diphosphate  (cytosol)
   Genes: EPD79758.1

7. Teichoic acid (glucose substituted) export (rxn10195_c0), EC 3.6.3.40
   Prenol-45n teichoic acid-glucose substituted + Peptidoglycan polymer (n-1 subunits) → H+ + Undecaprenylphosphate + glycerol teichoic acid (n=45), linked, glucose substituted  (cytosol)

8. Teichoic acid (unsubstituted) export (rxn10194_c0), EC 3.6.3.40
   Prenol-45n teichoic acid + Peptidoglycan polymer (n-1 subunits) → H+ + Undecaprenylphosphate + glycerol teichoic acid (n=45), linked, unsubstituted  (cytosol)

9. Teichoic acid (D-alanine substituted) export (rxn10196_c0), EC 3.6.3.40
   Prenol-45n teichoic acid-alanine substituted + Peptidoglycan polymer (n-1 subunits) → H+ + Undecaprenylphosphate + glycerol teichoic acid (n=45), linked, D-ala substituted  (cytosol)

10. aminopeptidase (rxn12637_c0), EC 3.4.13.18
   gly-asp-L + H2O ⇌ Glycine + L-Aspartate  (cytosol)
   Genes: EPD77620.1 or EPD80177.1

11. Gly-Phe aminopeptidase (rxn12846_c0), EC 3.4.11.2
   Gly-Phe + H2O ⇌ L-Phenylalanine + Glycine  (cytosol)
   Genes: EPD77620.1 or EPD80177.1

12. aminopeptidase (rxn12641_c0), EC 3.4.13.18
   L-alanylglycine + H2O ⇌ L-Alanine + Glycine  (cytosol)
   Genes: EPD77620.1 or EPD80177.1

13. Gly-Try aminopeptidase (rxn12847_c0), EC 3.4.11.2
   Gly-Tyr + H2O ⇌ L-Tyrosine + Glycine  (cytosol)
   Genes: EPD77620.1 or EPD80177.1

14. aminopeptidase (rxn12646_c0), EC 3.4.13.18
   Gly-Gln + H2O ⇌ Glycine + L-Glutamine  (cytosol)
   Genes: EPD77620.1 or EPD80177.1

15. Gly-Cys aminopeptidase (rxn12844_c0), EC 3.4.11.2
   Gly-Cys + H2O ⇌ Glycine + L-Cysteine  (cytosol)
   Genes: EPD77620.1 or EPD80177.1

16. methionyl aminopeptidase (rxn12634_c0)
   gly-glu-L + H2O ⇌ L-Glutamate + Glycine  (cytosol)
   Genes: EPD77620.1 or EPD80177.1

17. 10-Formyltetrahydrofolate:L-glutamate ligase (ADP-forming) (rxn01210_c0), EC 6.3.2.12, 6.3.2.17
   10-Formyltetrahydrofolate + ATP + L-Glutamate → Phosphate + 10-Formyl-THF-L-glutamate + ADP + H+  (cytosol)
   Genes: EPD79759.1 and EPD79759.1

18. methionyl aminopeptidase (rxn12640_c0)
   ala-L-glu-L + H2O ⇌ L-Glutamate + L-Alanine  (cytosol)
   Genes: EPD77620.1 or EPD80177.1

19. methionyl aminopeptidase (rxn12644_c0)
   ala-L-Thr-L + H2O ⇌ L-Threonine + L-Alanine  (cytosol)
   Genes: EPD77620.1 or EPD80177.1

20. aminopeptidase (rxn12639_c0), EC 3.4.13.18
   Ala-Gln + H2O ⇌ L-Alanine + L-Glutamine  (cytosol)
   Genes: EPD77620.1 or EPD80177.1

21. aminopeptidase (rxn12633_c0), EC 3.4.13.18
   ala-L-asp-L + H2O ⇌ L-Alanine + L-Aspartate  (cytosol)
   Genes: EPD77620.1 or EPD80177.1

22. aminopeptidase (rxn12642_c0), EC 3.4.13.18
   Ala-His + H2O ⇌ L-Alanine + L-Histidine  (cytosol)
   Genes: EPD77620.1 or EPD80177.1

23. methionyl aminopeptidase (rxn12636_c0)
   met-L-ala-L + H2O + H+ ⇌ L-Alanine + L-Methionine  (cytosol)
   Genes: EPD77620.1 or EPD80177.1

24. UDP-N-acetylmuramate-alanine ligase (rxn11251_c0)
   ATP + L-Alanine + UDP-MurNAc → H2O + ADP + Phosphate + UDP-N-acetylmuramoyl-L-alanine  (cytosol)

25. aminopeptidase (rxn12635_c0), EC 3.4.13.18
   Gly-Met + H2O ⇌ Glycine + L-Methionine  (cytosol)
   Genes: EPD77620.1 or EPD80177.1

26. Gly-Leu aminopeptidase (rxn12845_c0), EC 3.4.11.2
   Gly-Leu + H2O ⇌ Glycine + L-Leucine  (cytosol)
   Genes: EPD77620.1 or EPD80177.1

27. methionyl aminopeptidase (rxn12645_c0)
   gly-asn-L + H2O ⇌ Glycine + L-Asparagine  (cytosol)
   Genes: EPD77620.1 or EPD80177.1

28. O-Succinyl-L-homoserine succinate-lyase (adding cysteine) (rxn01816_c0), EC 2.5.1.48
   Cystathionine + Succinate + H+ ⇌ L-Cysteine + O-Succinyl-L-homoserine  (cytosol)
   Genes: EPD79388.1

29. O-Succinylbenzoyl-CoA 1,4-dihydroxy-2-naphthoate-lyase (rxn02898_c0), EC 4.1.3.36
   Succinylbenzoyl-CoA → CoA + 1-4-Dihydroxy-2-naphthoate  (cytosol)
   Genes: EPD79285.1

30. 1-tetradecanoyl-sn-glycerol 3-phosphate O-acyltransferase (n-C14:0) (rxn08084_c0), EC 2.3.1.51
   Myristoyl-ACP + 1-tetradecanoyl-sn-glycerol 3-phosphate + H+ → ACP + 1,2-ditetradecanoyl-sn-glycerol 3-phosphate  (cytosol)
   Genes: EPD80096.1

31. acyl-[acyl-carrier-protein] synthetase  (n-C16:1) (rxn08017_c0), EC 6.2.1.20
   hexadecenoate + ATP + ACP → Hexadecenoyl-ACP + PPi + AMP + 2 H+  (cytosol)
   Genes: EPD79964.1

32. laurate-[acyl-carrier-protein] ligase (rxn08020_c0), EC 6.2.1.20
   ddca + ATP + ACP → PPi + AMP + H+ + Dodecanoyl-ACP  (cytosol)
   Genes: EPD79964.1

33. glycerol-3-phosphate acyltransferase (C12:0) (rxn08546_c0), EC 2.3.1.15
   Glycerol-3-phosphate + Dodecanoyl-ACP → 1-dodecanoyl-sn-glycerol 3-phosphate + ACP  (cytosol)
   Genes: EPD79964.1

34. acyl-[acyl-carrier-protein] synthetase  (n-C14:1) (rxn08015_c0), EC 6.2.1.20
   tetradecenoate + ATP + ACP → PPi + AMP + 2 H+ + Tetradecenoyl-ACP  (cytosol)
   Genes: EPD79964.1

35. glycerol-3-phosphate acyltransferase (C14:1) (rxn08548_c0), EC 2.3.1.15
   Tetradecenoyl-ACP + 2 H+ + Glycerol-3-phosphate → 1-tetradec-7-enoyl-sn-glycerol 3-phosphate + ACP  (cytosol)
   Genes: EPD79964.1

36. CDP-diacylglycerol synthetase (n-C14:0) (rxn08307_c0), EC 2.7.7.41
   CTP + 1,2-ditetradecanoyl-sn-glycerol 3-phosphate → PPi + H+ + CDP-1,2-ditetradecanoylglycerol  (cytosol)
   Genes: EPD80127.1

37. Phosphatidylserine syntase (n-C14:0) (rxn09206_c0), EC 2.7.8.8
   CDP-1,2-ditetradecanoylglycerol + L-Serine → phosphatidylserine ditetradecanoyl + CMP + 2 H+  (cytosol)
   Genes: EPD80316.1

38. Phosphatidylserine decarboxylase (n-C14:0) (rxn09198_c0), EC 4.1.1.65
   2 H+ + phosphatidylserine ditetradecanoyl → phosphatidylethanolamine ditetradecanoyl + CO2  (cytosol)
   Genes: EPD80317.1

39. isohexadecanoyl-phosphatidate cytidylyltransferase (rxn10225_c0), EC 2.7.7.41
   1,2-diisohexadecanoyl-sn-glycerol 3-phosphate + CTP → PPi + H+ + CDP-1,2-diisohexadecanoylglycerol  (cytosol)
   Genes: EPD80127.1

40. isohexadecanoyl-CDPdiacylglycerol-serine O-phosphatidyltransferase (rxn10231_c0), EC 2.7.8.8
   CDP-1,2-diisohexadecanoylglycerol + L-Serine → Diisohexadecanoylphosphatidylserine + CMP + 2 H+  (cytosol)
   Genes: EPD80316.1

41. isohexadecanoyl-phosphatidylserine decarboxylase (rxn10237_c0), EC 4.1.1.65
   2 H+ + Diisohexadecanoylphosphatidylserine → Diisohexadecanoylphosphatidylethanolamine + CO2  (cytosol)
   Genes: EPD80317.1

42. 12-methyl-3-hydroxy-tetra-decanoyl-ACP hydro-lyase (rxn05377_c0), EC 4.2.1.0
   12-methyl-3-hydroxy-tetra-decanoyl-ACP ⇌ 12-methyl-trans-tetra-dec-2-enoyl-ACP + H2O  (cytosol)
   Genes: EPD77223.1

43. CDP-diacylglycerol synthetase (n-C14:1) (rxn08308_c0), EC 2.7.7.41
   1,2-ditetradec-7-enoyl-sn-glycerol 3-phosphate + CTP → CDP-1,2-ditetradec-7-enoylglycerol + PPi + H+  (cytosol)
   Genes: EPD80127.1

44. Phosphatidylserine syntase (n-C14:1) (rxn09207_c0), EC 2.7.8.8
   L-Serine + CDP-1,2-ditetradec-7-enoylglycerol → CMP + 2 H+ + phosphatidylserine ditetradec-7-enoyl  (cytosol)
   Genes: EPD80316.1

45. Phosphatidylserine decarboxylase (n-C14:1) (rxn09199_c0), EC 4.1.1.65
   phosphatidylserine ditetradec-7-enoyl + 2 H+ → phosphatidylethanolamine ditetradec-7-enoyl + CO2  (cytosol)
   Genes: EPD80317.1

46. biotin-carboxyl-carrier-protein:carbon-dioxide ligase (ADP-forming) (rxn06672_c0), EC 6.3.4.14
   H2CO3 + Holo-[carboxylase] + ATP → Carboxybiotin-carboxyl-carrier protein + ADP + Phosphate + H+  (cytosol)
   Genes: EPD77195.1

47. 7-methyl-3-hydroxy-octanoyl-ACP hydro-lyase (rxn05390_c0), EC 4.2.1.0
   7-methyl-3-hydroxy-octanoyl-ACP ⇌ 7-methyl-trans-oct-2-enoyl-ACP + H2O  (cytosol)
   Genes: EPD77223.1

48. NAD kinase (dTTP) (rxn10060_c0), EC 2.7.1.23
   TTP + NAD → dTDP + NADP + H+  (cytosol)
   Genes: EPD80188.1

49. palmitoyl-lipoteichoic acid synthesis (n=24), linked, N-acetylglucosamine substituted (rxn10307_c0), EC 2.7.8.-
   Palmitoyllipoteichoic acid (n=24), linked, unsubstituted + 24 UDP-N-acetylglucosamine ⇌ Palmitoyllipoteichoic acid (n=24), linked, N-acetyl-D-glucosamine + 24 UDP  (cytosol)
   Genes: EPD77551.1

50. methionyl aminopeptidase (rxn12638_c0)
   gly-pro-L + H2O → Glycine + L-Proline  (cytosol)
   Genes: EPD77620.1 or EPD80177.1

51. FACOAL150(anteiso) (rxn05248_c0), EC 6.2.1.3
   fa4 + ATP + CoA → fa4coa + PPi + AMP  (cytosol)
   Genes: EPD79918.1

52. isotetradecanoyl-phosphatidate cytidylyltransferase (rxn10222_c0), EC 2.7.7.41
   1,2-diisotetradecanoyl-sn-glycerol 3-phosphate + CTP → PPi + H+ + CDP-1,2-diisotetradecanoylglycerol  (cytosol)
   Genes: EPD80127.1

53. isotetradecanoyl-CDPdiacylglycerol-serine O-phosphatidyltransferase (rxn10228_c0), EC 2.7.8.8
   CDP-1,2-diisotetradecanoylglycerol + L-Serine → Diisotetradecanoylphosphatidylserine + CMP + 2 H+  (cytosol)
   Genes: EPD80316.1

54. isotetradecanoyl-phosphatidylserine decarboxylase (rxn10234_c0), EC 4.1.1.65
   2 H+ + Diisotetradecanoylphosphatidylserine → Diisotetradecanoylphosphatidylethanolamine + CO2  (cytosol)
   Genes: EPD80317.1

55. N-Acetyl-D-glucosamine(anhydrous)N-Acetylmuramyl-tetrapeptide beta -1,4-N-acetylglucosaminidase (rxn08078_c0)
   N-Acetyl-D-glucosamine(anhydrous)N-Acetylmuramyl-tetrapeptide + H2O ⇌ N-Acetyl-D-glucosamine + 1,6-anhydrous-N-Acetylmuramyl-tetrapeptide  (cytosol)
   Genes: EPD78988.1

56. anhydrous-N-Acetylmuramyl-tetrapeptide amidase (rxn08124_c0)
   H2O + 1,6-anhydrous-N-Acetylmuramyl-tetrapeptide ⇌ L-alanine-D-glutamate-meso-2,6-diaminoheptanedioate-D-alanine + 1,6-anhydrous-N-Acetylmuramate  (cytosol)
   Genes: EPD80309.1

57. N-Acetyl-D-glucosamine(anhydrous)N-Acetylmuramyl-tetrapeptide amidase (rxn08076_c0)
   H2O + N-Acetyl-D-glucosamine(anhydrous)N-Acetylmuramyl-tetrapeptide ⇌ L-alanine-D-glutamate-meso-2,6-diaminoheptanedioate-D-alanine + N-Acetyl-D-glucosamine(anhydrous)N-Acetylmuramic acid  (cytosol)
   Genes: EPD80309.1

58. N-Acetyl-D-glucosamine(anhydrous)N-Acetylmuramyl-tripeptide amidase (rxn08073_c0)
   N-Acetyl-D-glucosamine(anhydrous)N-Acetylmuramyl-tripeptide + H2O ⇌ L-alanine-D-glutamate-meso-2,6-diaminoheptanedioate + N-Acetyl-D-glucosamine(anhydrous)N-Acetylmuramic acid  (cytosol)
   Genes: EPD80309.1

59. anhydrous-N-Acetylmuramyl-tripeptide amidase (rxn08123_c0)
   1,6-anhydrous-N-Acetylmuramyl-tripeptide + H2O ⇌ 1,6-anhydrous-N-Acetylmuramate + L-alanine-D-glutamate-meso-2,6-diaminoheptanedioate  (cytosol)
   Genes: EPD80309.1

60. lactate oxidation (rxn08792_c0), EC 1.1.2.3
   L-Lactate + Ubiquinone-8 → Pyruvate + Ubiquinol-8  (cytosol)
   Genes: EPD77187.1

61. UTP:pyruvate 2-O-phosphotransferase (rxn00460_c0), EC 2.7.1.40
   UTP + Pyruvate → UDP + Phosphoenolpyruvate + H+  (cytosol)
   Genes: EPD77122.1

62. pyruvate ferredoxin oxidoreductase (rxn05938_c0), EC 1.2.7.1
   Reducedferredoxin + CO2 + Acetyl-CoA + H+ ⇌ Oxidizedferredoxin + CoA + Pyruvate  (cytosol)
   Genes: EPD77135.1

63. CTP:pyruvate 2-O-phosphotransferase (rxn00411_c0), EC 2.7.1.40
   Pyruvate + CTP → Phosphoenolpyruvate + H+ + CDP  (cytosol)
   Genes: EPD77122.1

64. anteisopentadecanoyl-lipoteichoic acid synthesis (n=24), linked, N-acetylglucosamine substituted (rxn10314_c0), EC 2.7.8.-
   Anteisopentadecanoyllipoteichoic acid (n=24), linked, unsubstituted + 24 UDP-N-acetylglucosamine ⇌ Anteisopentadecanoyllipoteichoic acid (n=24), linked, N-acetyl-D-glucosamine + 24 UDP  (cytosol)
   Genes: EPD77551.1

65. guanylate kinase (GMP:dATP) (rxn09562_c0)
   dATP + H+ + GMP ⇌ dADP + GDP  (cytosol)
   Genes: EPD80107.1

66. 6-methyl-3-hydroxy-octanoyl-ACP hydro-lyase (rxn05365_c0), EC 4.2.1.0
   6-methyl-3-hydroxy-octanoyl-ACP ⇌ 6-methyl-trans-oct-2-enoyl-ACP + H2O  (cytosol)
   Genes: EPD77223.1

67. RNA transcription (rxn13784_c0)
   → RNA transcription  (cytosol)
   Genes: (EPD77591.1 or EPD77590.1) and EPD79099.1 and EPD79967.1 and EPD79702.1 and EPD77625.1 and (EPD77591.1 or EPD77590.1) and EPD80048.1

68. murein D,D-carboxypeptidase (murein5p4p) (periplasm) (rxn08893_c0), EC 3.4.16.4
   two linked disacharide pentapeptide and tetrapeptide murein units (uncrosslinked, middle of chain) + H2O ⇌ D-Alanine + two linked disacharide tetrapeptide murein units (uncrosslinked, middle of chain)  (cytosol)
   Genes: EPD79373.1

69. UDP-N-acetylmuramoyl-L-alanyl-D-gamma-glutamyl-meso-2,6-diaminopimelate-D-alanine L,D-carboxypeptidase (rxn09359_c0)
   UDP-N-acetylmuramoyl-L-alanyl-D-gamma-glutamyl-meso-2,6-diaminopimelate-D-alanine + H2O ⇌ UDP-N-acetylmuramoyl-L-alanyl-D-gamma-glutamyl-meso-2-6-diaminopimelate + D-Alanine  (cytosol)
   Genes: EPD77178.1

70. murein D,D-carboxypeptidase (murein5px4p) (periplasm) (rxn08890_c0), EC 3.4.16.4
   two disacharide linked murein units, pentapeptide crosslinked tetrapeptide (A2pm->D-ala) (middle of chain) + H2O ⇌ D-Alanine + two disacharide linked murein units, tetrapeptide corsslinked tetrapeptide (A2pm->D-ala) (middle of chain)  (cytosol)
   Genes: EPD79373.1

71. D-alanine-poly(phosphoribitol) ligase (rxn10191_c0), EC 6.1.1.13
   45 ATP + 45 D-Alanine + Prenol-45n teichoic acid → Prenol-45n teichoic acid-alanine substituted + 45 PPi + 45 AMP + 90 H+  (cytosol)

72. stearoyl-lipoteichoic acid synthesis (n=24), unlinked, D-alanine substituted (rxn10318_c0)
   24 ATP + 24 D-Alanine + Stearoyllipoteichoic acid (n=24), linked, unsubstituted → 24 PPi + 24 AMP + 48 H+ + Stearoyllipoteichoic acid (n=24), linked, D-alanine substituted  (cytosol)

73. murein D,D-endopeptidase (murein4px4p) (periplasm) (rxn08895_c0)
   two disacharide linked murein units, tetrapeptide corsslinked tetrapeptide (A2pm->D-ala) (middle of chain) + H2O ⇌ two linked disacharide tetrapeptide murein units (uncrosslinked, middle of chain)  (cytosol)
   Genes: EPD79373.1

74. 3-hydroxyacyl-[acyl-carrier-protein] dehydratase (n-C18:1) (rxn07980_c0), EC 4.2.1.61
   (R)-3-hydroxy-cis-vacc-11-enoyl-[acyl-carrier protein] ⇌ trans-3-cis-11-vacceoyl-[acyl-carrier protein] + H2O  (cytosol)
   Genes: EPD77223.1

75. CDP-diacylglycerol synthetase (n-C12:0) (rxn08306_c0), EC 2.7.7.41
   1,2-didodecanoyl-sn-glycerol 3-phosphate + CTP → CDP-1,2-didodecanoylglycerol + PPi + H+  (cytosol)
   Genes: EPD80127.1

76. Phosphatidylserine syntase (n-C12:0) (rxn09205_c0), EC 2.7.8.8
   L-Serine + CDP-1,2-didodecanoylglycerol → CMP + 2 H+ + phosphatidylserine didodecanoyl  (cytosol)
   Genes: EPD80316.1

77. Phosphatidylserine decarboxylase (n-C12:0) (rxn09197_c0), EC 4.1.1.65
   phosphatidylserine didodecanoyl + 2 H+ → phosphatidylethanolamine didodecanoyl + CO2  (cytosol)
   Genes: EPD80317.1

78. aminopeptidase (rxn12643_c0), EC 3.4.13.18
   Ala-Leu + H2O → L-Alanine + L-Leucine  (cytosol)
   Genes: EPD77620.1 or EPD80177.1

79. FACOAL170(anteiso) (rxn05251_c0), EC 6.2.1.3
   fa12 + ATP + CoA → fa12coa + PPi + AMP  (cytosol)
   Genes: EPD79918.1

80. Protein biosynthesis (rxn13782_c0)
   → Protein biosynthesis  (cytosol)
   Genes: (EPD79715.1 and EPD77199.1 and EPD79882.1 and EPD80238.1 and EPD79319.1 and EPD80279.1 and EPD77586.1 and EPD77601.1 and EPD79722.1 and EPD77616.1 and EPD77614.1 and EPD80121.1 and EPD80152.1 and EPD77611.1 and EPD79864.1 and EPD79798.1 and EPD77623.1 and EPD77644.1 and EPD79714.1 and EPD77605.1 and EPD79957.1 and EPD79865.1 and EPD77602.1 and EPD77597.1 and EPD80261.1 and EPD77643.1 and EPD77598.1 and EPD79760.1 and EPD80329.1 and EPD78971.1 and EPD77608.1 and EPD80260.1 and EPD79098.1 and EPD79067.1 and EPD79351.1 and EPD77600.1 and EPD80262.1 and EPD77610.1 and EPD79533.1 and EPD77617.1 and EPD80236.1 and EPD77599.1 and EPD80226.1 and EPD77581.1 and EPD79688.1 and EPD77604.1 and EPD80113.1 and EPD80042.1 and EPD77607.1 and EPD77268.1 and EPD77585.1 and EPD77613.1 and EPD80239.1 and EPD77612.1 and EPD79321.1 and EPD77622.1 and EPD77594.1 and EPD80333.1 and EPD80022.1 and EPD77615.1 and EPD77626.1 and EPD77641.1 and EPD80282.1 and EPD80366.1 and EPD80322.1 and EPD77593.1 and EPD80334.1 and EPD77624.1 and EPD77603.1 and EPD77203.1 and EPD77606.1 and EPD79724.1 and EPD77609.1) or EPD77587.1 or EPD77592.1 or EPD77191.1 or EPD77584.1

81. polyphosphate kinase (rxn09176_c0), EC 2.7.4.1
   ATP + Phosphate ⇌ ADP + PPi  (cytosol)
   Genes: EPD79886.1

82. CDP-diacylglycerol synthetase (n-C16:1) (rxn08310_c0), EC 2.7.7.41
   1,2-dihexadec-9-enoyl-sn-glycerol 3-phosphate + CTP → PPi + H+ + CDP-1,2-dihexadec-9-enoylglycerol  (cytosol)
   Genes: EPD80127.1

83. Phosphatidylserine syntase (n-C16:1) (rxn09209_c0), EC 2.7.8.8
   CDP-1,2-dihexadec-9-enoylglycerol + L-Serine → phosphatidylserine dihexadec-9-enoyl + CMP + 2 H+  (cytosol)
   Genes: EPD80316.1

84. Phosphatidylserine decarboxylase (n-C16:1) (rxn09201_c0), EC 4.1.1.65
   2 H+ + phosphatidylserine dihexadec-9-enoyl → phosphatidylethanolamine dihexadec-9enoyl + CO2  (cytosol)
   Genes: EPD80317.1

85. anteisopentadecanoyl-phosphatidate cytidylyltransferase (rxn10224_c0), EC 2.7.7.41
   1,2-dianteisopentadecanoyl-sn-glycerol 3-phosphate + CTP → PPi + H+ + CDP-1,2-dianteisopentadecanoylglycerol  (cytosol)
   Genes: EPD80127.1

86. anteisopentadecanoyl-CDPdiacylglycerol-serine O-phosphatidyltransferase (rxn10230_c0), EC 2.7.8.8
   CDP-1,2-dianteisopentadecanoylglycerol + L-Serine → Dianteisopentadecanoylphosphatidylserine + CMP + 2 H+  (cytosol)
   Genes: EPD80316.1

87. anteisopentadecanoyl-phosphatidylserine decarboxylase (rxn10236_c0), EC 4.1.1.65
   2 H+ + Dianteisopentadecanoylphosphatidylserine → Dianteisopentadecanoylphosphatidylethanolamine + CO2  (cytosol)
   Genes: EPD80317.1

88. NADH:hydrogen-peroxide oxidoreductase (rxn00066_c0), EC 1.11.1.1
   NADH + H2O2 + H+ → 2 H2O + NAD  (cytosol)
   Genes: EPD78974.1

89. fatty-acid--CoA ligase (hexadecenoate), peroxisomal (rxn09450_c0)
   ATP + CoA + hexadecenoate → Hexadecenoyl-CoA + PPi + AMP  (cytosol)
   Genes: EPD79918.1

90. 3-Phospho-D-glyceroyl phosphate phosphohydrolase (rxn01103_c0), EC 3.6.1.7
   H2O + 1,3-Bisphospho-D-glycerate → Phosphate + H+ + 3-Phosphoglycerate  (cytosol)
   Genes: EPD79907.1

91. 1-octadec-7-enoyl-sn-glycerol 3-phosphate O-acyltransferase (n-C18:1) (rxn08089_c0), EC 2.3.1.51
   Octadecenoyl-ACP + 1-octadec-11-enoyl-sn-glycerol 3-phosphate + H+ → 1,2-dioctadec-11-enoyl-sn-glycerol 3-phosphate + ACP  (cytosol)
   Genes: EPD80096.1

92. CDP-diacylglycerol synthetase (n-C18:1) (rxn08312_c0), EC 2.7.7.41
   CTP + 1,2-dioctadec-11-enoyl-sn-glycerol 3-phosphate → CDP-1,2-dioctadec-11-enoylglycerol + PPi + H+  (cytosol)
   Genes: EPD80127.1

93. Phosphatidylserine syntase (n-C18:1) (rxn09211_c0), EC 2.7.8.8
   L-Serine + CDP-1,2-dioctadec-11-enoylglycerol → phosphatidylserine dioctadec-11-enoyl + CMP + 2 H+  (cytosol)
   Genes: EPD80316.1

94. Phosphatidylserine decarboxylase (n-C18:1) (rxn09203_c0), EC 4.1.1.65
   2 H+ + phosphatidylserine dioctadec-11-enoyl → phosphatidylethanolamine dioctadec-11-enoyl + CO2  (cytosol)
   Genes: EPD80317.1

95. 13-methyl-3-hydroxy-tetra-decanoyl-ACP hydro-lyase (rxn05402_c0), EC 4.2.1.0
   13-methyl-3-hydroxy-tetra-decanoyl-ACP ⇌ 13-methyl-trans-tetra-dec-2-enoyl-ACP + H2O  (cytosol)
   Genes: EPD77223.1

96. anteisoheptadecanoyl-phosphatidate cytidylyltransferase (rxn10221_c0), EC 2.7.7.41
   1,2-dianteisoheptadecanoyl-sn-glycerol 3-phosphate + CTP → PPi + H+ + CDP-1,2-dianteisoheptadecanoylglycerol  (cytosol)
   Genes: EPD80127.1

97. anteisoheptadecanoyl-CDPdiacylglycerol-serine O-phosphatidyltransferase (rxn10227_c0), EC 2.7.8.8
   CDP-1,2-dianteisoheptadecanoylglycerol + L-Serine → Dianteisoheptadecanoylphosphatidylserine + CMP + 2 H+  (cytosol)
   Genes: EPD80316.1

98. anteisoheptadecanoyl-phosphatidylserine decarboxylase (rxn10233_c0), EC 4.1.1.65
   2 H+ + Dianteisoheptadecanoylphosphatidylserine → Dianteisoheptadecanoylphosphatidylethanolamine + CO2  (cytosol)
   Genes: EPD80317.1

99. 3-hydroxyacyl-[acyl-carrier-protein] dehydratase (n-C18:0) (rxn07979_c0), EC 4.2.1.61
   R-3-Hydroxyoctadecanoyl-acyl-carrierprotein- ⇌ trans-octadec-2-enoyl-[acyl-carrier protein] + H2O  (cytosol)
   Genes: EPD77223.1

100. citrate oxaloacetate-lyase (forming acetate from the pro-S carboxymethyl group of citrate) (rxn00265_c0), EC 4.1.3.6
   Citrate ⇌ Acetate + Oxaloacetate  (cytosol)
   Genes: EPD77127.1 or EPD77125.1 or EPD77126.1

101. 3-Oxooctodecanoyl-ACP:malonyl-[acyl-carrier-protein] C-acyltransferase (decarboxylating) (rxn05460_c0), EC 2.3.1.0
   hexadecanoyl-acp + Malonyl-acyl-carrierprotein- → CO2 + ACP + 3-Oxooctodecanoyl-ACP  (cytosol)
   Genes: EPD79966.1

102. 3-Hydroxyoctodecanoyl-ACP:NADP+ oxidoreductase (rxn05461_c0), EC 1.1.1.0
   3-Oxooctodecanoyl-ACP + NADPH + H+ ⇌ 3-Hydroxyoctodecanoyl-ACP + NADP  (cytosol)
   Genes: EPD79963.1

103. trans-Octodec-2-enoyl-ACP hydro-lyase (rxn05462_c0), EC 4.2.1.0
   3-Hydroxyoctodecanoyl-ACP ⇌ trans-Octodec-2-enoyl-ACP + H2O  (cytosol)
   Genes: EPD77223.1

104. isopentadecanoyl-lipoteichoic acid synthesis (n=24), linked, N-acetylglucosamine substituted (rxn10313_c0), EC 2.7.8.-
   Isopentadecanoyllipoteichoic acid (n=24), linked, unsubstituted + 24 UDP-N-acetylglucosamine ⇌ Isopentadecanoyllipoteichoic acid (n=24), linked, N-acetyl-D-glucosamine + 24 UDP  (cytosol)
   Genes: EPD77551.1

105. L-Lactate dehydrogenase (menaquinone) (rxn08793_c0), EC 1.1.2.3
   Menaquinone 8 + L-Lactate → Menaquinol 8 + Pyruvate  (cytosol)
   Genes: EPD77187.1

106. 9-methyl-3-hydroxy-decanoyl-ACP hydro-lyase (rxn05394_c0), EC 4.2.1.0
   9-methyl-3-hydroxy-decanoyl-ACP ⇌ 9-methyl-trans-dec-2-enoyl-ACP + H2O  (cytosol)
   Genes: EPD77223.1

107. FACOAL140(ISO) (rxn05247_c0), EC 6.2.1.3
   fa1 + ATP + CoA → fa1coa + PPi + AMP  (cytosol)
   Genes: EPD79918.1

108. CDP-diacylglycerol synthetase (n-C16:0) (rxn08309_c0), EC 2.7.7.41
   1,2-dihexadecanoyl-sn-glycerol 3-phosphate + CTP → CDP-1,2-dihexadecanoylglycerol + PPi + H+  (cytosol)
   Genes: EPD80127.1

109. Phosphatidylserine syntase (n-C16:0) (rxn09208_c0), EC 2.7.8.8
   L-Serine + CDP-1,2-dihexadecanoylglycerol → CMP + 2 H+ + phosphatidylserine dihexadecanoyl  (cytosol)
   Genes: EPD80316.1

110. Phosphatidylserine decarboxylase (n-C16:0) (rxn09200_c0), EC 4.1.1.65
   phosphatidylserine dihexadecanoyl + 2 H+ → phosphatidylethanolamine dihexadecanoyl + CO2  (cytosol)
   Genes: EPD80317.1

111. PPTT (rxn03892_c0), EC 2.5.1.-, 2.5.1.33
   Isopentenyldiphosphate + pendp → PPi + H+ + all-trans-Hexaprenyl diphosphate  (cytosol)
   Genes: EPD79762.1

112. trans-hexaprenyltranstransferase (rxn03891_c0), EC 2.5.1.-, 2.5.1.30
   Isopentenyldiphosphate + all-trans-Hexaprenyl diphosphate → all-trans-Heptaprenyl diphosphate + PPi + H+  (cytosol)
   Genes: EPD79762.1

113. rxn12008 (rxn12008_c0), EC 2.5.1.-
   Isopentenyldiphosphate + all-trans-Heptaprenyl diphosphate → PPi + H+ + Farnesylfarnesylgeraniol  (cytosol)

114. FACOAL170(ISO) (rxn05252_c0), EC 6.2.1.3
   fa11 + ATP + CoA → fa11coa + PPi + AMP  (cytosol)
   Genes: EPD79918.1

115. D-glucose-6-phosphate aldose-ketose-isomerase (rxn00558_c0), EC 5.3.1.9
   D-glucose-6-phosphate ⇌ D-fructose-6-phosphate  (cytosol)
   Genes: EPD79924.1

116. FACOAL150(ISO) (rxn05249_c0), EC 6.2.1.3
   fa3 + ATP + CoA → fa3coa + PPi + AMP  (cytosol)
   Genes: EPD79918.1

117. isopentadecanoyl-phosphatidate cytidylyltransferase (rxn10223_c0), EC 2.7.7.41
   1,2-diisopentadecanoyl-sn-glycerol 3-phosphate + CTP → PPi + H+ + CDP-1,2-diisopentadecanoylglycerol  (cytosol)
   Genes: EPD80127.1

118. isopentadecanoyl-CDPdiacylglycerol-serine O-phosphatidyltransferase (rxn10229_c0), EC 2.7.8.8
   CDP-1,2-diisopentadecanoylglycerol + L-Serine → CMP + 2 H+ + Diisopentadecanoylphosphatidylserine  (cytosol)
   Genes: EPD80316.1

119. isopentadecanoyl-phosphatidylserine decarboxylase (rxn10235_c0), EC 4.1.1.65
   Diisopentadecanoylphosphatidylserine + 2 H+ → Diisopentadecanoylphosphatidylethanolamine + CO2  (cytosol)
   Genes: EPD80317.1

120. Dihydrolipoamide:NAD+ oxidoreductase (rxn01241_c0), EC 1.8.1.4
   Dihydrolipoamide + NAD ⇌ Lipoamide + NADH + H+  (cytosol)
   Genes: EPD77264.1

121. isohexadecanoyl-lipoteichoic acid synthesis (n=24), linked, N-acetylglucosamine substituted (rxn10315_c0), EC 2.7.8.-
   Isohexadecanoyllipoteichoic acid (n=24), linked, unsubstituted + 24 UDP-N-acetylglucosamine ⇌ Isohexadecanoyllipoteichoic acid (n=24), linked, N-acetyl-D-glucosamine + 24 UDP  (cytosol)
   Genes: EPD77551.1

122. murein D,D-endopeptidase (murein4px4px4p) (periplasm) (rxn08898_c0)
   three disacharide linked murein units (tetrapeptide crosslinked tetrapeptide (A2pm->D-ala) & tetrapeptide corsslinked tetrapeptide (A2pm->D-ala)) (middle of chain) + H2O ⇌ three disacharide linked murein units (tetrapeptide crosslinked tetrapeptide (A2pm->D-ala), one uncrosslinked tetrapaptide) (middle of chain)  (cytosol)
   Genes: EPD79373.1

123. glycerol-3-phosphate acyltransferase (C16:0) (rxn08549_c0), EC 2.3.1.15
   Palmitoyl-ACP + 2 H+ + Glycerol-3-phosphate → 1-hexadecanoyl-sn-glycerol 3-phosphate + ACP  (cytosol)
   Genes: EPD79964.1

124. 3-hydroxyacyl-[acyl-carrier-protein] dehydratase (n-C14:1) (rxn07977_c0), EC 4.2.1.61
   (R)-3-hydroxy-cis-myristol-7-eoyl-[acyl-carrier protein] ⇌ trans-3-cis-7-myristoleoyl-[acyl-carrier protein] + H2O  (cytosol)
   Genes: EPD77223.1

125. Acetamide amidohydrolase (rxn00231_c0), EC 3.5.1.4
   Acetamide + H2O → NH3 + Acetate  (cytosol)
   Genes: EPD79266.1

126. myristoyl-lipoteichoic acid synthesis (n=24), linked, N-acetylglucosamine substituted (rxn10308_c0), EC 2.7.8.-
   Myristoyllipoteichoic acid (n=24), linked, unsubstituted + 24 UDP-N-acetylglucosamine ⇌ Myristoyllipoteichoic acid (n=24), linked, N-acetyl-D-glucosamine + 24 UDP  (cytosol)
   Genes: EPD77551.1

127. Cystathionine L-homocysteine-lyase (deaminating) (rxn00950_c0), EC 4.4.1.8
   H2O + Cystathionine → NH3 + Pyruvate + Homocysteine  (cytosol)
   Genes: EPD79387.1

128. Cobalt-precorrin-2 C(20)-methyltransferase (rxn04046_c0), EC 2.1.1.151
   S-Adenosyl-L-methionine + 2 H+ + Cobalt-precorrin 2 ⇌ S-Adenosyl-homocysteine + Cobalt-precorrin 3  (cytosol)
   Genes: EPD79809.1

129. isoheptadecanoyl-phosphatidate cytidylyltransferase (rxn10220_c0), EC 2.7.7.41
   1,2-diisoheptadecanoyl-sn-glycerol 3-phosphate + CTP → PPi + H+ + CDP-1,2-diisoheptadecanoylglycerol  (cytosol)
   Genes: EPD80127.1

130. isoheptadecanoyl-CDPdiacylglycerol-serine O-phosphatidyltransferase (rxn10226_c0), EC 2.7.8.8
   CDP-1,2-diisoheptadecanoylglycerol + L-Serine → Diisoheptadecanoylphosphatidylserine + CMP + 2 H+  (cytosol)
   Genes: EPD80316.1

131. isoheptadecanoyl-phosphatidylserine decarboxylase (rxn10232_c0), EC 4.1.1.65
   2 H+ + Diisoheptadecanoylphosphatidylserine → Diisoheptadecanoylphosphatidylethanolamine + CO2  (cytosol)
   Genes: EPD80317.1

132. isotetradecanoyl-lipoteichoic acid synthesis (n=24), linked, N-acetylglucosamine substituted (rxn10312_c0), EC 2.7.8.-
   Isotetradecanoyllipoteichoic acid (n=24), linked, unsubstituted + 24 UDP-N-acetylglucosamine ⇌ Isotetradecanoyllipoteichoic acid (n=24), linked, N-acetyl-D-glucosamine + 24 UDP  (cytosol)
   Genes: EPD77551.1

133. polyphosphate kinase (rxn00104_c0), EC 2.7.4.1
   ATP + PPi + H+ ⇌ ADP + Triphosphate  (cytosol)
   Genes: EPD79886.1

134. adenylate kinase (Inorganic triphosphate) (rxn10052_c0)
   AMP + Triphosphate ⇌ ADP + PPi  (cytosol)
   Genes: EPD77619.1

135. rxn42230_c0, EC 2.5.1.17
   Reduced-Flavoproteins + 2 Cbi(II) + 2 ATP ⇌ Oxidized-Flavoproteins + 3 H+ + 2 Triphosphate + 2 Adenosyl cobinamide  (cytosol)
   Genes: EPD79114.1 or EPD79807.1 or EPD80167.1 or EPD80167.1

136. fatty-acid--CoA ligase (octadecenoate) (rxn09448_c0)
   octadecenoate + ATP + CoA → Octadecenoyl-CoA + PPi + AMP  (cytosol)
   Genes: EPD79918.1

137. Nucleoside triphosphate pyrophosphorylase (dttp) (rxn09014_c0), EC 3.6.1.-
   H2O + TTP → PPi + 2 H+ + dTMP  (cytosol)
   Genes: EPD79664.1

138. (S)-2-Aceto-2-hydroxybutanoate pyruvate-lyase (carboxylating) (rxn03194_c0), EC 2.2.1.6
   2-Oxobutyrate + 2-Hydroxyethyl-ThPP ⇌ TPP + 2-Aceto-2-hydroxybutanoate  (cytosol)
   Genes: (EPD77656.1 or EPD79620.1) and (EPD77655.1 or EPD79621.1)

139. rxn04132 (rxn04132_c0)
   5-Hydroxyisourate + H2O → CO2 + H+ + (R)-Allantoin  (cytosol)

140. rxn04133 (rxn04133_c0)
   H2O + 5-Hydroxyisourate → Allantoin + CO2 + H+  (cytosol)

141. RXN-13329 (rxn23589_c0)
   Glyoxalate + NH3 → Iminoglycine + H2O  (cytosol)

142. L-Serine hydro-lyase (adding homocysteine) (rxn00953_c0), EC 4.2.1.22
   H2O + Cystathionine → L-Serine + Homocysteine  (cytosol)

143. Phosphatidylserine syntase (n-C18:0) (rxn09210_c0), EC 2.7.8.8
   L-Serine + CDP-1,2-dioctadecanoylglycerol → CMP + 2 H+ + phosphatidylserine dioctadecanoyl  (cytosol)
   Genes: EPD80316.1

144. Phosphatidylserine decarboxylase (n-C18:0) (rxn09202_c0), EC 4.1.1.65
   phosphatidylserine dioctadecanoyl + 2 H+ → phosphatidylethanolamine dioctadecanoyl + CO2  (cytosol)
   Genes: EPD80317.1

145. TECA4S (rxn10197_c0)
   30 UDP-N-acetyl-D-galactosamine + H2O + 30 UDP-glucose → 30 UDP + 30 H+ + 30 UMP + tcam  (cytosol)

146. stearoyl-UDP-glucosyltransferase (monoglucosyl) (rxn10282_c0)
   1,2-Diacyl-sn-glycerol dioctadecanoyl + UDP-glucose → Monoglucosyl-1,2 distearoylglycerol + UDP  (cytosol)

147. stearoyl-UDP-glucosyltransferase (diglucosyl) (rxn10273_c0)
   UDP-glucose + Monoglucosyl-1,2 distearoylglycerol → UDP + Diglucosyl-1,2 distearoylglycerol  (cytosol)

148. stearoyl-lipoteichoic acid synthesis (n=24), linked, unsubstituted (rxn10291_c0), EC 2.7.8.12
   24 CDPglycerol + Diglucosyl-1,2 distearoylglycerol → 24 CMP + 24 H+ + Stearoyllipoteichoic acid (n=24), linked, unsubstituted  (cytosol)

149. stearoyl-lipoteichoic acid synthesis (n=24), linked, N-acetylglucosamine substituted (rxn10309_c0), EC 2.7.8.-
   Stearoyllipoteichoic acid (n=24), linked, unsubstituted + 24 UDP-N-acetylglucosamine ⇌ Stearoyllipoteichoic acid (n=24), linked, N-acetyl-D-glucosamine + 24 UDP  (cytosol)
   Genes: EPD77551.1

150. stearoyl-lipoteichoic acid synthesis (n=24), linked, glucose substituted (rxn10300_c0), EC 2.4.1.52
   24 UDP-glucose + Stearoyllipoteichoic acid (n=24), linked, unsubstituted → 24 UDP + Stearoyllipoteichoic acid (n=24), linked, glucose substituted  (cytosol)

151. fumarate reductase (rxn08528_c0), EC 1.3.99.1
   Fumarate + 2-Demethylmenaquinol 8 → Succinate + 2-Demethylmenaquinone 8  (cytosol)

152. diacylglycerol kinase (n-C18:0) (rxn08299_c0), EC 2.7.1.107
   ATP + 1,2-Diacyl-sn-glycerol dioctadecanoyl → ADP + 1,2-dioctadecanoyl-sn-glycerol 3-phosphate  (cytosol)

153. CDP-diacylglycerol synthetase (n-C18:0) (rxn08311_c0), EC 2.7.7.41
   1,2-dioctadecanoyl-sn-glycerol 3-phosphate + CTP → CDP-1,2-dioctadecanoylglycerol + PPi + H+  (cytosol)
   Genes: EPD80127.1

154. Phosphatidylglycerol synthase (n-C18:0) (rxn09113_c0), EC 2.7.8.5
   Glycerol-3-phosphate + CDP-1,2-dioctadecanoylglycerol → CMP + Phosphatidylglycerophosphate dioctadecanoyl  (cytosol)

155. phosphatidylglycerol phosphate phosphatase (n-C18:0) (rxn09106_c0), EC 3.1.3.27
   Phosphatidylglycerophosphate dioctadecanoyl + H2O → Phosphate + H+ + Phosphatidylglycerol dioctadecanoyl  (cytosol)

156. stearoyl-cardiolipin synthase (rxn10336_c0)
   2 Phosphatidylglycerol dioctadecanoyl → Glycerol + Stearoylcardiolipin (B. subtilis)  (cytosol)

157. Adenosine 3',5'-bisphosphate 3'-phosphohydrolase (rxn00137_c0), EC 3.1.3.7
   H2O + Adenosine 3-5-bisphosphate → Phosphate + AMP  (cytosol)

158. 1,4-alpha-glucan-branching enzyme (rxn05740_c0)
   Phosphate + Glycogen → Glucose-1-phosphate + glycogen(n-1)  (cytosol)

159. CDP-glycerol:poly(glycerophosphate) glycerophosphotransferase (rxn10192_c0), EC 2.7.8.12
   45 CDPglycerol + N-Acetyl-beta-D-mannosaminyl-1,4-N-acetyl-D- glucosaminyldiphosphoundecaprenol → 45 CMP + 45 H+ + Prenol-45n teichoic acid  (cytosol)

160. Poly(glycerol-phosphate) alpha-glucosyltransferase (rxn10193_c0), EC 2.4.1.52
   Prenol-45n teichoic acid + 45 UDP-glucose → 45 UDP + Prenol-45n teichoic acid-glucose substituted  (cytosol)

161. 4-amino-2-methyl-5-phosphomethylpyrimidine synthetase (rxn10095_c0)
   H2O + AIR → 2 Formate + 4 H+ + 4-Amino-5-phosphomethyl-2-methylpyrimidine  (cytosol)

162. RXN-7678 (rxn30917_c0)
   NADP + Chlorophyll b → NADPH + O2 + 7(1)-Hydroxychlorophyll a  (cytosol)

163. O3-acetyl-L-serine:thiosulfate 2-amino-2-carboxyethyltransferase (reducing, L-cysteine-forming) (rxn05733_c0), EC 2.5.1.47, 2.5.1.49
   H2S2O3 + O-Acetyl-L-serine + trdrd → Acetate + Sulfite + H+ + L-Cysteine + trdox  (cytosol)
   Genes: EPD78976.1

164. peptide-methionine:thioredoxin-disulfide S-oxidoreductase (rxn07438_c0), EC 1.8.4.12
   Peptide-L-methionine + H2O + trdox ⇌ Peptide-L-methionine (R)-S-oxide + trdrd  (cytosol)
   Genes: EPD79888.1